Starch and sucrose metabolism in Acinetobacter baumannii strain 470.3355
Subsystem of iCN718 strain model 470.3355, a genome-scale metabolic model of Acinetobacter baumannii strain 470.3355. It holds 3 reactions and 2 genes.

- H2O + Alpha,alpha'-Trehalose 6-phosphate → D-Glucose 6-phosphate + D-Glucose in the cytosol. Trehalose-6-phosphate hydrolase (EC 3.2.1.122, 3.2.1.93), no gene assigned.
- D-Glucose 6-phosphate + UDPglucose ⇌ H+ + Alpha,alpha'-Trehalose 6-phosphate + UDP C9H11N2O12P2 in the cytosol. Alpha,alpha-trehalose-phosphate synthase (UDP-forming) (EC 2.4.1.15), encoded by ABAYE3007.
- H2O + Alpha,alpha'-Trehalose 6-phosphate → Phosphate + Trehalose in the cytosol. Trehalose-phosphatase (EC 3.1.3.12), encoded by ABAYE3006.

Genes: ABAYE3007, ABAYE3006